Sphingolipid metabolism in an organism or community that the file does not name
Subsystem of sma_target_model_sco (kaist-sbml/gem), a genome-scale metabolic model of an organism or community that the file does not name. It holds 6 reactions and 10 genes.

- H2O + sphingosine 1-phosphate ⇌ sphingosine(1+) + Phosphate in the cytoplasm. 3-sn-phosphatidate phosphohydrolase, encoded by SAP1_RS09945 or SAP1_RS38560.
- GM4 + H2O ⇌ Galactosylceramide + H+ + N-acetylneuraminate in the cytoplasm. Acylneuraminyl hydrolase, encoded by SAP1_RS29010 or SAP1_RS09750 or SAP1_RS30660.
- D-Galactose + Galactosylceramide ⇌ digalactosylceramide + H2O in the cytoplasm. Digalactosylceramide galactohydrolase, encoded by SAP1_RS07870 or SAP1_RS08725 or SAP1_RS05935 or SAP1_RS37435.
- (2S,3R)-2-azaniumyl-3-hydroxyoctadecyl phosphate + H2O ⇌ sphinganine + Phosphate in the cytoplasm. 3-sn-phosphatidate phosphohydrolase, encoded by SAP1_RS09945 or SAP1_RS38560.
- N-acylsphingosine 1-phosphate + H2O ⇌ Phosphate + N-Acylsphingosine in the cytoplasm. 3-sn-phosphatidate phosphohydrolase, encoded by SAP1_RS09945 or SAP1_RS38560.
- beta-D-Galactosyl-(1->4)-beta-D-glucosyl-(1<->1)-ceramide + H2O ⇌ D-Galactose + beta-D-Glucosyl-(1<->1)-ceramide in the cytoplasm. beta-D-Galactosyl-1,4-beta-D-glucosylceramide galactohydrolase, encoded by SAP1_RS05390.